Tetrahydramethanopterin Biosynthesis in an organism or community that the file does not name
Subsystem of BiGG (Jingyi-Cai/OptME), a genome-scale metabolic model of an organism or community that the file does not name. It holds 16 reactions.
The model file names no subsystems; reactions are grouped by the subsystem or pathway that their identifiers have in BiGG, VMH, KEGG or MetaCyc, so a group may be only a fragment of its pathway.

reaction | equation | compartment | EC | gene rule | PMID
BRFAPS | 4-Aminobenzoate + H+ + 5-Phospho-alpha-D-ribose 1-diphosphate => 4-(B-D-ribofuranosyl)aminobenzene 5'-phosphate + CO2 + Diphosphate | cytosol | - | - | -
DHPS3 | 6-hydroxymethyl-dihydropterin pyrophosphate + 4-(B-D-ribofuranosyl)aminobenzene 5'-phosphate => 7,8-dihydropterin-6-ylmethyl-4-(B-D-ribofuranosyl) aminobenzene 5'-phosphate + Diphosphate | cytosol | - | - | -
H4MPTS9 | 7,8-dihydropterin-6-ylmethyl-4-(B-D-ribofuranosyl) aminobenzene 5'-phosphate + Coenzyme ferredoxin 420-2 (reduced) => 7,8-dihydropterin-6-ylmethyl-1-(4-aminophenyl)-1-deoxy-D-ribitol 5'-phosphate + Coenzyme ferredoxin 420-2 (oxidized) | cytosol | - | - | -
H4MPTS10 | 7,8-dihydropterin-6-ylmethyl-1-(4-aminophenyl)-1-deoxy-D-ribitol 5'-phosphate + H2O => 7,8-dihydropterin-6-ylmethyl-1-(4-aminophenyl)-1-deoxy-D-ribitol + Phosphate | cytosol | - | - | -
H4MPTS11 | 7,8-dihydropterin-6-ylmethyl-1-(4-aminophenyl)-1-deoxy-D-ribitol + 5-Phospho-alpha-D-ribose 1-diphosphate => 7,8-dihydropterin-6-ylmethyl-1-(4-aminophenyl)-1-deoxy-5-[1-A-D-ribofuranosyl 5'-phosphate]-D-ribitol + Diphosphate | cytosol | - | - | -
H4MPTS12 | ATP + 7,8-dihydropterin-6-ylmethyl-1-(4-aminophenyl)-1-deoxy-5-[1-A-D-ribofuranosyl 5'-phosphate]-D-ribitol => ADP + 7,8-dihydropterin-6-ylmethyl-1-(4-aminophenyl)-1-deoxy-5-[1-A-D-ribofuranosyl 5'-diphosphate]-D-ribitol | cytosol | - | - | -
H4MPTS13 | ATP + 7,8-dihydropterin-6-ylmethyl-1-(4-aminophenyl)-1-deoxy-5-[1-A-D-ribofuranosyl 5'-diphosphate]-D-ribitol => ADP + 7,8-dihydropterin-6-ylmethyl-1-(4-aminophenyl)-1-deoxy-5-[1-A-D-ribofuranosyl 5'-triphosphate]-D-ribitol | cytosol | - | - | -
H4MPTS14 | (S)-2-Hydroxyglutarate + 7,8-dihydropterin-6-ylmethyl-1-(4-aminophenyl)-1-deoxy-5-[1-A-D-ribofuranosyl 5'-triphosphate]-D-ribitol => Didemethylated 7,8-dihydromethanopterin + Diphosphate | cytosol | - | - | -
H4MPTS15 | S-Adenosyl-L-methionine + Didemethylated 7,8-dihydromethanopterin => S-Adenosyl-L-homocysteine + H+ + Monomethylated 7,8-dihydromethanoterin | cytosol | - | - | -
H4MPTS16 | S-Adenosyl-L-methionine + Monomethylated 7,8-dihydromethanoterin => S-Adenosyl-L-homocysteine + 7,8-dihydromethanopterin + H+ | cytosol | - | - | -
H2MPTR | Coenzyme ferredoxin 420-2 (reduced) + 7,8-dihydromethanopterin => Coenzyme ferredoxin 420-2 (oxidized) + 5,6,7,8-tetrahydromethanopterin | cytosol | - | - | -
H4MPTGL_atp: H4MPTGL  atp | ATP + L-Glutamate + 5,6,7,8-tetrahydromethanopterin => ADP + Tetrahydrosarcinapterin + H+ + Phosphate | cytosol | 6.3.2.33 | - | -
H4MPTGL_gtp: H4MPTGL gtp | L-Glutamate + GTP + 5,6,7,8-tetrahydromethanopterin => GDP + Tetrahydrosarcinapterin + H+ + Phosphate | cytosol | - | - | -
GTPCIII | GTP + 2 H2O => Formate + H+ + Triaminopyrimidine triphosphate | cytosol | - | - | -
TAPTPPM | Triaminopyrimidine triphosphate => 7,8-dihydronepterin 2' :3'-cyclicphosphate + H2O + Diphosphate | cytosol | - | - | -
DHPCPH | 7,8-dihydronepterin 2' :3'-cyclicphosphate + H2O => Dihydroneopterin monophosphate + H+ | cytosol | - | - | -